Betaproteobacteria_bacterium (AuReMe/HoloInteract): genome-scale metabolic model of Betaproteobacteria bacterium
File Betaproteobacteria_bacterium.sbml in the GitHub repository AuReMe/HoloInteract.

The model has 1206 reactions, 1575 metabolites and 880 genes. Metabolites by compartment: cytosol 1546, extracellular 29.

Subsystems (reactions, genes):
- Reactions with no subsystem: 373, 355
- PWY-8279: 28, 6
- oleate beta-oxidation: 28, 13
- palmitate biosynthesis II (type II fatty acid synthase): 21, 5
- tRNA charging: 21, 22
- tetradecanoate biosynthesis (mitochondria): 18, 4
- streptorubin B biosynthesis: 15, 6
- purine nucleobases degradation II (anaerobic): 13, 11
- octanoyl-[acyl-carrier protein] biosynthesis (mitochondria, yeast): 12, 5
- mycolate biosynthesis: 12, 5
- superpathway of pyrimidine deoxyribonucleotides de novo biosynthesis (E. coli): 11, 8
- Rubisco shunt: 10, 15
- Bifidobacterium shunt: 10, 16
- Calvin-Benson-Bassham cycle: 10, 14
- peptidoglycan recycling I: 10, 9
- formaldehyde assimilation III (dihydroxyacetone cycle): 9, 13
- gluconeogenesis II (Methanobacterium thermoautotrophicum): 9, 16
- glycolysis I (from glucose 6-phosphate): 9, 13
- mixed acid fermentation: 9, 16
- L-arginine biosynthesis II (acetyl cycle): 9, 10
- L-lysine biosynthesis I: 9, 10
- 8-amino-7-oxononanoate biosynthesis I: 9, 7
- lipid IVA biosynthesis (P. gingivalis): 9, 7
- methylerythritol phosphate pathway II: 8, 7
- methylerythritol phosphate pathway I: 8, 7
- gluconeogenesis III: 8, 11
- glycolysis III (from glucose): 8, 12
- glycolysis II (from fructose 6-phosphate): 8, 12
- gluconeogenesis I: 8, 11
- 3-hydroxypropanoate/4-hydroxybutanate cycle: 8, 15
- L-arginine biosynthesis III (via N-acetyl-L-citrulline): 8, 10
- C4 photosynthetic carbon assimilation cycle, NAD-ME type: 8, 9
- L-histidine biosynthesis: 8, 11
- pyrimidine deoxyribonucleotides de novo biosynthesis I: 8, 7
- methylaspartate cycle: 8, 10
- Arg/N-end rule pathway (eukaryotic): 8, 2
- folate transformations I: 7, 7
- formaldehyde assimilation II (assimilatory RuMP Cycle): 7, 10
- TCA cycle I (prokaryotic): 7, 8
- glycolysis IV (plant cytosol): 7, 11
- heterolactic fermentation: 7, 11
- anaerobic energy metabolism (invertebrates, cytosol): 7, 9
- N10-formyl-tetrahydrofolate biosynthesis: 7, 7
- folate transformations II: 7, 7
- C4 photosynthetic carbon assimilation cycle, PEPCK type: 7, 8
- pyrimidine deoxyribonucleotides de novo biosynthesis III: 7, 6
- UDP-N-acetylmuramoyl-pentapeptide biosynthesis I (meso-diaminopimelate containing): 7, 7
- TCA cycle II (plants and fungi): 6, 7
- TCA cycle III (animals): 6, 9
- TCA cycle VIII (Chlamydia): 6, 7
- formaldehyde assimilation I (serine pathway): 6, 6
- Entner-Doudoroff pathway II (non-phosphorylative): 6, 10
- glycolysis V (Pyrococcus): 6, 10
- Entner-Doudoroff pathway III (semi-phosphorylative): 6, 9
- UDP-N-acetylmuramoyl-pentapeptide biosynthesis II (lysine-containing): 6, 6
- reductive glycine pathway of autotrophic CO2 fixation: 6, 8
- (S)-lactate fermentation to propanoate, acetate and hydrogen: 6, 12
- L-isoleucine biosynthesis I (from threonine): 6, 5
- inosine-5'-phosphate biosynthesis I: 6, 5
- L-lysine biosynthesis III: 6, 5
- L-lysine biosynthesis II: 6, 6
- L-lysine biosynthesis VI: 6, 6
- UMP biosynthesis I: 6, 7
- 3-hydroxypropanoate cycle: 6, 11
- TCA cycle V (2-oxoglutarate synthase): 6, 7
- UDP-N-acetylmuramoyl-pentapeptide biosynthesis III (meso-diaminopimelate containing): 6, 6
- reductive TCA cycle II: 6, 11
- reductive TCA cycle I: 6, 11
- starch biosynthesis: 6, 8
- tetrapyrrole biosynthesis I (from glutamate): 6, 6
- lipid IVA biosynthesis: 6, 7
- ethylene biosynthesis III (microbes): 6, 2
- phenylacetate degradation I (aerobic): 6, 11
- Ac/N-end rule pathway: 6, 1
- lipid IVA biosynthesis (P. putida): 6, 7
- lipid IVA biosynthesis (H. pylori): 6, 7
- lipid IVA biosynthesis (generic): 6, 7
- pentose phosphate pathway (non-oxidative branch): 5, 7
- pentose phosphate pathway (non-oxidative branch) II: 5, 8
- ubiquinol-8 biosynthesis (prokaryotic): 5, 4
- L-isoleucine biosynthesis IV: 5, 6
- arsenic detoxification (mammals): 5, 0
- UDP-N-acetyl-D-glucosamine biosynthesis I: 5, 4
- chorismate biosynthesis from 3-dehydroquinate: 5, 8
- ethylene biosynthesis V (engineered): 5, 6
- superpathway of glucose and xylose degradation: 5, 10
- glycerol degradation to butanol: 5, 8
- ADP-L-glycero-beta-D-manno-heptose biosynthesis: 5, 5
- pyruvate fermentation to hexanol (engineered): 5, 6
- L-ornithine biosynthesis I: 5, 7
- fatty acid beta-oxidation I: 5, 8
- inosine-5'-phosphate biosynthesis II: 5, 4
- inosine-5'-phosphate biosynthesis III: 5, 5
- UMP biosynthesis II: 5, 6
- UMP biosynthesis III: 5, 6
- pyrimidine deoxyribonucleotides de novo biosynthesis IV: 5, 6
- pyrimidine deoxyribonucleotides biosynthesis from CTP: 5, 6
- TCA cycle VI (Helicobacter): 5, 9
- partial TCA cycle (obligate autotrophs): 5, 5
- TCA cycle IV (2-oxoglutarate decarboxylase): 5, 5
- pyrimidine deoxyribonucleotides de novo biosynthesis II: 5, 5
- dTDP-L-rhamnose biosynthesis: 5, 7
- pyridoxal 5'-phosphate biosynthesis I: 5, 8
- incomplete reductive TCA cycle: 5, 10
- anaerobic energy metabolism (invertebrates, mitochondrial): 5, 9
- adenosine nucleotides degradation I: 5, 3
- pyridine nucleotide cycling (plants): 5, 6
- NAD salvage pathway I (PNC VI cycle): 5, 5
- protocatechuate degradation I (meta-cleavage pathway): 5, 4
- molybdopterin biosynthesis: 5, 5
- lipid IVA biosynthesis (2,3-diamino-2,3-dideoxy-D-glucopyranose-containing): 5, 6
- aerobic respiration I (cytochrome c): 4, 40
- aerobic respiration II (cytochrome c) (yeast): 4, 25
- GDP-mannose biosynthesis: 4, 3
- Entner-Doudoroff pathway I: 4, 6
- fatty acid elongation -- saturated: 4, 7
- tRNA processing: 4, 2
- L-tyrosine degradation I: 4, 4
- purine nucleobases degradation I (anaerobic): 4, 5
- L-valine biosynthesis: 4, 5
- L-isoleucine biosynthesis III: 4, 5
- fatty acid beta-oxidation II (peroxisome): 4, 5
- fatty acid beta-oxidation VI (peroxisome): 4, 5
- 5-aminoimidazole ribonucleotide biosynthesis I: 4, 4
- D-galactose degradation I (Leloir pathway): 4, 6
- L-tryptophan biosynthesis: 4, 4
- urea cycle: 4, 4
- L-arginine biosynthesis IV (archaebacteria): 4, 4
- L-arginine biosynthesis I (via L-ornithine): 4, 4
- biotin-carboxyl carrier protein assembly: 4, 5
- glyoxylate assimilation: 4, 8
- L-leucine degradation I: 4, 4
- type I lipoteichoic acid biosynthesis (S. aureus): 4, 4
- L-glutamine biosynthesis III: 4, 5
- TCA cycle VII (acetate-producers): 4, 4
- pyrimidine deoxyribonucleosides salvage: 4, 4
- purine deoxyribonucleosides salvage: 4, 2
- pyrimidine deoxyribonucleotide phosphorylation: 4, 3
- coenzyme A biosynthesis I (prokaryotic): 4, 3
- flavin biosynthesis I (bacteria and plants): 4, 3
- flavin biosynthesis III (fungi): 4, 3
- sucrose biosynthesis I (from photosynthesis): 4, 5
- formaldehyde oxidation VII (THF pathway): 4, 2
- pyruvate fermentation to propanoate I: 4, 7
- photorespiration: 4, 6
- guanosine ribonucleotides de novo biosynthesis: 4, 4
- NAD/NADP-NADH/NADPH cytosolic interconversion (yeast): 4, 3
- glycogen biosynthesis I (from ADP-D-Glucose): 4, 7
- L-citrulline biosynthesis: 4, 3
- L-proline biosynthesis I: 4, 3
- 6-hydroxymethyl-dihydropterin diphosphate biosynthesis I: 4, 5
- L-methionine biosynthesis II (plants): 4, 2
- NAD(P)/NADPH interconversion: 4, 30
- NAD salvage pathway II (PNC IV cycle): 4, 3
- thiamine salvage IV (yeast): 4, 5
- thiamine formation from pyrithiamine and oxythiamine (yeast): 4, 5
- glycogen biosynthesis III (from alpha-maltose 1-phosphate): 4, 6
- heme b biosynthesis I (aerobic): 4, 4
- queuosine biosynthesis: 4, 4
- lipoate biosynthesis and incorporation (yeast): 4, 2
- stearate biosynthesis IV: 4, 5
- lipoprotein posttranslational modification: 4, 4
- tRNA-uridine 2-thiolation and selenation (bacteria): 4, 7
- L-histidine degradation VI: 4, 0
- peptidoglycan recycling II: 4, 4
- CDP-diacylglycerol biosynthesis III: 3, 5
- CDP-diacylglycerol biosynthesis II: 3, 6
- pentose phosphate pathway (partial): 3, 5
- phosphopantothenate biosynthesis I: 3, 3
- L-leucine biosynthesis: 3, 2
- ubiquinol-8 biosynthesis (eukaryotic): 3, 3
- fatty acid biosynthesis initiation I: 3, 4
- 2-oxoglutarate decarboxylation to succinyl-CoA: 3, 5
- photosynthetic 3-hydroxybutanoate biosynthesis (engineered): 3, 5
- 1-butanol autotrophic biosynthesis (engineered): 3, 5
- PWY66-429: 3, 9
- NADH repair: 3, 1
- 2-methylcitrate cycle II: 3, 3
- 1,3-propanediol biosynthesis (engineered): 3, 4
- L-lysine fermentation to acetate and butanoate: 3, 8
- 2-deoxy-D-ribose degradation II: 3, 5
- pyruvate fermentation to isobutanol (engineered): 3, 4
- L-isoleucine biosynthesis II: 3, 4
- pyruvate fermentation to butanoate: 3, 6
- pyruvate fermentation to butanol I: 3, 6
- (R)- and (S)-3-hydroxybutanoate biosynthesis (engineered): 3, 5
- polyhydroxybutanoate biosynthesis: 3, 6
- S-adenosyl-L-methionine cycle II: 3, 4
- adenosine ribonucleotides de novo biosynthesis: 3, 3
- dissimilatory sulfate reduction I (to hydrogen sufide)): 3, 7
- adenosine deoxyribonucleotides de novo biosynthesis II: 3, 4
- 5-aminoimidazole ribonucleotide biosynthesis II: 3, 3
- superpathway of 5-aminoimidazole ribonucleotide biosynthesis: 3, 3
- D-galacturonate degradation I: 3, 3
- adenosine nucleotides degradation II: 3, 2
- L-homoserine biosynthesis: 3, 3
- dipicolinate biosynthesis: 3, 3
- cardiolipin biosynthesis I: 3, 4
- CDP-diacylglycerol biosynthesis I: 3, 6
- glyoxylate cycle: 3, 3
- CMP-3-deoxy-D-manno-octulosonate biosynthesis: 3, 2
- UTP and CTP de novo biosynthesis: 3, 3
- UTP and CTP dephosphorylation I: 3, 2
- L-methionine biosynthesis I: 3, 2
- Fe(II) oxidation: 3, 39
- D-galactonate degradation: 3, 3
- coenzyme A biosynthesis II (eukaryotic): 3, 3
- guanosine deoxyribonucleotides de novo biosynthesis II: 3, 4
- tetrahydrofolate biosynthesis: 3, 3
- flavin biosynthesis II (archaea): 3, 3
- dTDP-L-daunosamine biosynthesis: 3, 3
- dTDP-4-O-demethyl-beta-L-noviose biosynthesis: 3, 3
- methyl ketone biosynthesis (engineered): 3, 3
- folate polyglutamylation: 3, 1
- superpathway of glyoxylate cycle and fatty acid degradation: 3, 3
- stachyose degradation: 3, 3
- glycine cleavage: 3, 5
- glycine biosynthesis II: 3, 5
- ppGpp biosynthesis: 3, 3
- sucrose degradation II (sucrose synthase): 3, 5
- sucrose biosynthesis II: 3, 5
- UDP-N-acetyl-D-galactosamine biosynthesis II: 3, 4
- L-Ndelta-acetylornithine biosynthesis: 3, 2
- glycogen degradation II: 3, 4
- glycogen degradation I: 3, 5
- guanosine nucleotides degradation III: 3, 3
- guanosine nucleotides degradation II: 3, 3
- heme b biosynthesis II (oxygen-independent): 3, 3
- inosine 5'-phosphate degradation: 3, 3
- UDP-N-acetyl-D-glucosamine biosynthesis II: 3, 3
- mitochondrial NADPH production (yeast): 3, 14
- NAD salvage pathway V (PNC V cycle): 3, 4
- NAD biosynthesis from 2-amino-3-carboxymuconate semialdehyde: 3, 2
- NAD de novo biosynthesis I (from aspartate): 3, 2
- NAD de novo biosynthesis IV (anaerobic): 3, 2
- nitrate reduction X (dissimilatory, periplasmic): 3, 9
- tetrapyrrole biosynthesis II (from glycine): 3, 3
- PWY-8187: 3, 2
- syringate degradation: 3, 3
- methylgallate degradation: 3, 3
- coenzyme A biosynthesis III (archaea): 3, 2
- C4 photosynthetic carbon assimilation cycle, NADP-ME type: 3, 6
- L-serine biosynthesis I: 3, 3
- cardiolipin biosynthesis II: 3, 4
- cardiolipin biosynthesis III: 3, 4
- L-threonine degradation I: 3, 2
- heme b biosynthesis V (aerobic): 3, 3
- 3,8-divinyl-chlorophyllide a biosynthesis III (aerobic, light independent): 3, 3
- 3,8-divinyl-chlorophyllide a biosynthesis I (aerobic, light-dependent): 3, 3
- L-phenylalanine degradation IV (mammalian, via side chain): 3, 3
- queuosine biosynthesis III (queuosine salvage): 3, 3
- L-ascorbate degradation II (bacterial, aerobic): 3, 2
- L-ascorbate degradation III: 3, 0
- fatty acid salvage: 3, 4
- seleno-amino acid biosynthesis (plants): 3, 3
- NADPH repair (eukaryotes): 3, 1
- hypoglycin biosynthesis: 3, 1
- stearate biosynthesis II (bacteria and plants): 3, 4
- peptidoglycan maturation (meso-diaminopimelate containing): 3, 4
- arsenic detoxification (yeast): 3, 1
- benzoyl-CoA degradation I (aerobic): 3, 4
- pyruvate decarboxylation to acetyl CoA: 3, 5
- thiamine salvage II: 3, 3
- L-idonate degradation: 2, 2
- 3-methylbutanol biosynthesis (engineered): 2, 1
- ubiquinol-9 biosynthesis (prokaryotic): 2, 2
- plastoquinol-9 biosynthesis II: 2, 2
- 2-aminoethylphosphonate degradation II: 2, 2
- L-selenocysteine biosynthesis II (archaea and eukaryotes): 2, 3
- L-selenocysteine biosynthesis I (bacteria): 2, 3
- 3-dehydroquinate biosynthesis I: 2, 3
- L-tryptophan degradation VIII (to tryptophol): 2, 2
- indole-3-acetate biosynthesis VI (bacteria): 2, 2
- 2-methylcitrate cycle I: 2, 2
- 4-deoxy-L-threo-hex-4-enopyranuronate degradation: 2, 2
- S-methyl-5-thio-alpha-D-ribose 1-phosphate degradation II: 2, 2
- S-methyl-5-thio-alpha-D-ribose 1-phosphate degradation III: 2, 2
- CMP-legionaminate biosynthesis I: 2, 2
- ethanolamine utilization: 2, 5
- acetylene degradation: 2, 5
- superpathway of fermentation (Chlamydomonas reinhardtii): 2, 5
- pyruvate fermentation to acetate II: 2, 5
- gallate degradation III (anaerobic): 2, 5
- pyruvate fermentation to acetate IV: 2, 5
- methanogenesis from acetate: 2, 5
- acetate and ATP formation from acetyl-CoA I: 2, 5
- pyruvate fermentation to (R)-acetoin I: 2, 2
- pyruvate fermentation to (S)-acetoin: 2, 2
- acetyl-CoA fermentation to butanoate: 2, 4
- pyruvate fermentation to butanol II (engineered): 2, 4
- ketogenesis: 2, 4
- ethylmalonyl-CoA pathway: 2, 4
- pyruvate fermentation to acetone: 2, 5
- isopropanol biosynthesis (engineered): 2, 5
- 2-methylpropene degradation: 2, 4
- ketolysis: 2, 5
- crotonate fermentation (to acetate and cyclohexane carboxylate): 2, 4
- L-glutamate degradation V (via hydroxyglutarate): 2, 4
- methyl tert-butyl ether degradation: 2, 4
- glutaryl-CoA degradation: 2, 4
- L-homocysteine biosynthesis: 2, 2
- L-cysteine biosynthesis I: 2, 2
- fatty acid beta-oxidation (peroxisome, yeast): 2, 2
- L-methionine degradation I (to L-homocysteine): 2, 3
- sulfite oxidation III: 2, 5
- adenosine deoxyribonucleotides de novo biosynthesis: 2, 4
- PWY-8189: 2, 3
- nitric oxide biosynthesis II (mammals): 2, 2
- L-glutamate degradation II: 2, 2
- L-asparagine degradation III (mammalian): 2, 2
- L-aspartate degradation II: 2, 2
- superpathway of L-aspartate and L-asparagine biosynthesis: 2, 2
- L-aspartate degradation III (anaerobic): 2, 3
- L-aspartate degradation II (aerobic): 2, 3
- norspermidine biosynthesis: 2, 2
- L-methionine biosynthesis IV: 2, 2
- cremeomycin biosynthesis: 2, 2
- platensimycin biosynthesis: 2, 2
- ectoine biosynthesis: 2, 2
- 3-dehydroquinate biosynthesis II (archaea): 2, 2
- spermidine biosynthesis II: 2, 2
- grixazone biosynthesis: 2, 2
- L-isoleucine biosynthesis V: 2, 2
- CMP phosphorylation: 2, 2
- biotin biosynthesis from 8-amino-7-oxononanoate I: 2, 2
- L-glucose degradation: 2, 2
- guanosine deoxyribonucleotides de novo biosynthesis I: 2, 4
- dTMP de novo biosynthesis (mitochondrial): 2, 2
- dTDP-L-mycarose biosynthesis: 2, 2
- dTDP-N-acetylthomosamine biosynthesis: 2, 2
- dTDP-3-acetamido-3,6-dideoxy-alpha-D-glucose biosynthesis: 2, 2
- dTDP-N-acetylviosamine biosynthesis: 2, 2
- dTDP-D-beta-fucofuranose biosynthesis: 2, 2
- dTDP-L-olivose biosynthesis: 2, 2
- dTDP-alpha-D-mycaminose biosynthesis: 2, 2
- dTDP-D-forosamine biosynthesis: 2, 2
- dTDP-D-desosamine biosynthesis: 2, 2
- dTDP-D-ravidosamine and dTDP-4-acetyl-D-ravidosamine biosynthesis: 2, 2
- dTDP-D-olivose, dTDP-D-oliose and dTDP-D-mycarose biosynthesis: 2, 2
- dTDP-beta-L-4-epi-vancosamine biosynthesis: 2, 2
- dTDP-L-megosamine biosynthesis: 2, 2
- dTDP-6-deoxy-alpha-D-allose biosynthesis: 2, 2
- dTDP-3-acetamido-alpha-D-fucose biosynthesis: 2, 2
- dTDP-beta-L-digitoxose biosynthesis: 2, 2
- thiazole component of thiamine diphosphate biosynthesis I: 2, 2
- flavin biosynthesis IV (mammalian): 2, 1
- tetrahydrofolate salvage from 5,10-methenyltetrahydrofolate: 2, 2
- glycolate and glyoxylate degradation I: 2, 3
- formaldehyde oxidation I: 2, 2
- pentose phosphate pathway (oxidative branch) I: 2, 2
- glucosylglycerol biosynthesis: 2, 5
- UDP-alpha-D-glucose biosynthesis I: 2, 4
- sorbitol biosynthesis II: 2, 1
- glucose and glucose-1-phosphate degradation: 2, 3
- N-acetylglucosamine degradation I: 2, 3
- chitin derivatives degradation: 2, 3
- beta-D-glucuronide and D-glucuronate degradation: 2, 1
- glutathione biosynthesis: 2, 2
- ergothioneine biosynthesis I (bacteria): 2, 2
- L-ornithine biosynthesis II: 2, 2
- glycerol degradation I: 2, 5
- glycerophosphodiester degradation: 2, 6
- PWY-5386-1: 2, 2
- methylglyoxal degradation I: 2, 2
- drosopterin and aurodrosopterin biosynthesis: 2, 3
- 6-hydroxymethyl-dihydropterin diphosphate biosynthesis IV (Plasmodium): 2, 3
- 6-hydroxymethyl-dihydropterin diphosphate biosynthesis II (Methanocaldococcus): 2, 2
- tetrahydromethanopterin biosynthesis: 2, 2
- 6-hydroxymethyl-dihydropterin diphosphate biosynthesis III (Chlamydia): 2, 2
- tetrahydrofolate biosynthesis II: 2, 2
- 3,8-divinyl-chlorophyllide a biosynthesis II (anaerobic): 2, 2
- L-methionine biosynthesis III: 2, 1
- S-adenosyl-L-methionine salvage I: 2, 3
- L-threonine biosynthesis: 2, 2
- CMP-8-amino-3,8-dideoxy-D-manno-octulosonate biosynthesis: 2, 1
- D-fructuronate degradation: 2, 2
- UDP-N-acetyl-D-galactosamine biosynthesis III: 2, 2
- N-end rule pathway I (prokaryotic): 2, 1
- beta-1,4-D-mannosyl-N-acetyl-D-glucosamine degradation: 2, 2
- 1,5-anhydrofructose degradation: 2, 2
- beta-(1,4)-mannan degradation: 2, 2
- formate assimilation into 5,10-methylenetetrahydrofolate: 2, 1
- reductive acetyl coenzyme A pathway I (homoacetogenic bacteria): 2, 1
- propanoyl CoA degradation I: 2, 3
- UDP-alpha-D-glucuronate biosynthesis (from myo-inositol): 2, 1
- NAD phosphorylation and dephosphorylation: 2, 2
- NAD phosphorylation and transhydrogenation: 2, 2
- aerobic respiration III (alternative oxidase pathway): 2, 31
- NAD salvage pathway III (to nicotinamide riboside): 2, 2
- nitrate reduction VII (denitrification): 2, 4
- hydroxymethylpyrimidine salvage: 2, 3
- L-citrulline degradation: 2, 1
- CO2 fixation into oxaloacetate (anaplerotic): 2, 4
- sucrose degradation IV (sucrose phosphorylase): 2, 4
- chitin biosynthesis: 2, 4
- L-cysteine biosynthesis IX (Trichomonas vaginalis): 2, 2
- phosphatidylglycerol biosynthesis II (non-plastidic): 2, 2
- phosphatidylglycerol biosynthesis I (plastidic): 2, 2
- L-phenylalanine degradation II (anaerobic): 2, 2
- L-phenylalanine degradation III: 2, 2
- peptidoglycan biosynthesis I (meso-diaminopimelate containing): 2, 2
- phosphatidylethanolamine biosynthesis I: 2, 3
- pyridoxal 5'-phosphate salvage II (plants): 2, 2
- pyridoxal 5'-phosphate salvage I: 2, 2
- 4-amino-2-methyl-5-diphosphomethylpyrimidine biosynthesis II: 2, 5
- L-phenylalanine biosynthesis III (cytosolic, plants): 2, 2
- L-phenylalanine biosynthesis I: 2, 2
- L-cysteine biosynthesis VII (from S-sulfo-L-cysteine): 2, 1
- 4-amino-2-methyl-5-diphosphomethylpyrimidine biosynthesis: 2, 4
- L-proline biosynthesis III: 2, 1
- L-arginine degradation VI (arginase 2 pathway): 2, 1
- pyruvate fermentation to acetate VI: 2, 4
- dimethylsulfoniopropanoate biosynthesis III (algae and phytoplankton): 2, 3
- hydrogen to fumarate electron transfer: 2, 6
- glycerol-3-phosphate to fumarate electron transfer: 2, 8
- canavanine biosynthesis: 2, 2
- 3,4-dichlorobenzoate degradation: 2, 1
- 3-chlorobenzoate degradation II (via protocatechuate): 2, 1
- ascorbate recycling (cytosolic): 2, 0
- 8-oxo-(d)GTP detoxification I: 2, 0
- 8-oxo-(d)GTP detoxification II: 2, 0
- botryococcenes and methylated squalene biosynthesis: 2, 2
- reactive oxygen species degradation: 2, 1
- thiamine diphosphate biosynthesis II (Bacillus): 2, 2
- thiamine diphosphate biosynthesis I (E. coli): 2, 2
- chitin degradation II (Vibrio): 2, 1
- selenate reduction: 2, 3
- NADH repair (prokaryotes): 2, 0
- lipoate biosynthesis and incorporation III (Bacillus): 2, 2
- diacylglycerol and triacylglycerol biosynthesis: 2, 5
- [2Fe-2S] iron-sulfur cluster biosynthesis: 2, 1
- N6-L-threonylcarbamoyladenosine37-modified tRNA biosynthesis: 2, 5
- L-methionine degradation II: 2, 0